One subsystem of filtered-Reactions.tbl (DriesClose/Validation-PaRMMoSaHN), a genome-scale metabolic model of an organism or community that the file does not name: 6 reactions and 4 genes.

reaction | equation | compartment | EC | gene rule | PMID
Lactose galactohydrolase | H2O + LACT → D-Glucose + Galactose | cytosol | 3.2.1.108 | (BPNJPA_01150 or BPNJPA_01155 or BPNJPA_01170) and BPNJPA_08375 | -
Lactose galactohydrolase | H2O + beta-Lactose → beta-D-Glucose + beta D-Galactose | cytosol | 3.2.1.108 | BPNJPA_08375 | -
Lactose galactohydrolase | H2O + LACT → Galactose + ALPHA-D-GLUCOSE | cytosol | 3.2.1.108 | (BPNJPA_01150 or BPNJPA_01155 or BPNJPA_01170) and BPNJPA_08375 | -
Lactose galactohydrolase | H2O + LACT → beta D-Galactose + ALPHA-D-GLUCOSE | cytosol | 3.2.1.108 | BPNJPA_08375 | -
Lactase | H2O + LACT → beta-D-Glucose + beta D-Galactose | cytosol | 3.2.1.108 | BPNJPA_08375 | -
Lactose galactohydrolase | H2O + beta-Lactose → D-Glucose + Galactose | cytosol | 3.2.1.108 | BPNJPA_08375 | -

Genes: BPNJPA_01150, BPNJPA_01155, BPNJPA_01170, BPNJPA_08375

Subsystem: lactose degradation III